One subsystem of blankName (QuantitativeBiology/ai-hackathon-humangem), a genome-scale metabolic model of Homo sapiens: 38 reactions and 31 genes.

- H2O + 2 NAD+ + UDP-glucose -> 3 H+ + 2 NADH + UDP-glucuronate in the cytosol. UDP-glucose:NAD+ 6-oxidoreductase (EC 1.1.1.22), encoded by UGDH. PMID 9737970, 9850599.
- H2O + trehalose -> 2 glucose in the extracellular. alpha,alpha-trehalose glucohydrolase (EC 3.2.1.28), encoded by TREH or PGGHG. PMID 5125320, 8222277, 8773341, 9427547.
- UDP-glucose -> H+ + UDP + glycogen in the cytosol. MAR09727 (EC 2.4.1.11), encoded by GYS1 or GYS2 or PPP1R3C or PPP1R3B.
- H2O + maltodecaose -> fructose + maltononaose in the cytosol. MAR08568 (EC 3.2.1.1), encoded by LYZL1 or AMY1B or AMY1C or AMY1A or AMY2B or AMY2A.
- 2 H2O + maltononaose -> 2 fructose + maltoheptaose in the cytosol. MAR08570 (EC 3.2.1.1), encoded by LYZL1 or AMY1B or AMY1C or AMY1A or AMY2B or AMY2A.
- H2O + maltoheptaose -> fructose + maltohexaose in the cytosol. MAR08572 (EC 3.2.1.1), encoded by LYZL1 or AMY1B or AMY1C or AMY1A or AMY2B or AMY2A.
- H2O + maltohexaose -> fructose + maltopentaose in the cytosol. MAR08574 (EC 3.2.1.1), encoded by LYZL1 or AMY1B or AMY1C or AMY1A or AMY2B or AMY2A.
- H2O + maltopentaose -> fructose + maltotetraose in the cytosol. MAR08576 (EC 3.2.1.1), encoded by LYZL1 or AMY1B or AMY1C or AMY1A or AMY2B or AMY2A.
- H2O + maltotetraose -> fructose + maltotriose in the cytosol. MAR08578 (EC 3.2.1.1), encoded by LYZL1 or AMY1B or AMY1C or AMY1A or AMY2B or AMY2A.
- H2O + maltotriose -> glucose + maltose in the cytosol. MAR08591 (EC 3.2.1.20), encoded by GANC or MGAM.
- H2O + maltose -> 2 fructose in the cytosol. MAR08582 (EC 3.2.1.1), encoded by LYZL1 or AMY1B or AMY1C or AMY1A or AMY2B or AMY2A.
- H2O + maltose -> 2 glucose in the cytosol. maltose glucohydrolase (EC 3.2.1.20), encoded by GANC or MGAM.
- H2O + maltotriose -> fructose + maltose in the cytosol. MAR08580 (EC 3.2.1.1), encoded by LYZL1 or AMY1B or AMY1C or AMY1A or AMY2B or AMY2A.
- H2O + maltodecaose -> glucose + maltononaose in the extracellular. MAR08569 (EC 3.2.1.1), encoded by LYZL1 or AMY1B or AMY1C or AMY1A or AMY2B or AMY2A.
- 2 H2O + maltononaose -> 2 glucose + maltoheptaose in the extracellular. MAR08571 (EC 3.2.1.1), encoded by LYZL1 or AMY1B or AMY1C or AMY1A or AMY2B or AMY2A.
- H2O + maltoheptaose -> glucose + maltohexaose in the extracellular. MAR08573 (EC 3.2.1.1), encoded by LYZL1 or AMY1B or AMY1C or AMY1A or AMY2B or AMY2A.
- H2O + maltohexaose -> glucose + maltopentaose in the extracellular. MAR08575 (EC 3.2.1.1), encoded by LYZL1 or AMY1B or AMY1C or AMY1A or AMY2B or AMY2A.
- H2O + maltopentaose -> glucose + maltotetraose in the extracellular. MAR08577 (EC 3.2.1.1), encoded by LYZL1 or AMY1B or AMY1C or AMY1A or AMY2B or AMY2A.
- H2O + maltotetraose -> glucose + maltotriose in the extracellular. MAR08579 (EC 3.2.1.1), encoded by LYZL1 or AMY1B or AMY1C or AMY1A or AMY2B or AMY2A.
- H2O + maltotriose -> glucose + maltose in the extracellular. MAR08581 (EC 3.2.1.1), encoded by LYZL1 or AMY1B or AMY1C or AMY1A or AMY2B or AMY2A.
- H2O + maltose -> 2 glucose in the extracellular. maltose glucohydrolase (EC 3.2.1.20), encoded by CAPN3 or GAA or GANC or MGAM. PMID 1885588, 2141837, 3128290, 6362728, 7358666.
- H2O + maltotriose -> glucose + maltose in the lysosome. MAR08592 (EC 3.2.1.20), encoded by GAA.
- H2O + maltose -> 2 glucose in the lysosome. maltose glucohydrolase (EC 3.2.1.20), encoded by GAA.
- 8 H2O + starch structure 1 -> 8 glucose + starch structure 2 in the extracellular. 1,4-alpha-D-Glucan glucohydrolase (EC 3.2.1.3), encoded by MGAM.
- H2O + starch structure 2 -> glucose + maltose in the extracellular. MAR08584 (EC 3.2.1.10), encoded by SI.
- 8 H2O + glycogenin G4G7 -> 8 glucose + Glycogen, Structure 4 (Glycogenin-1,6-{2[1,4-Glc], [1,4-Glc]}) in the extracellular. Alpha-Amylase, Extracellular (Glygn2 -> Glygn4) (EC 3.2.1.1), encoded by (SLC7A9 and SLC3A1) or SLC3A2 or AMY1B or AMY1C or AMY1A or AMY2B or AMY2A.
- H2O + Glycogen, Structure 4 (Glycogenin-1,6-{2[1,4-Glc], [1,4-Glc]}) -> glucose + Glycogen, Structure 5 (Glycogenin-2[1,4-Glc]) in the extracellular. Oligo-1, 6-Glucosidase (Glygn4 -> Glygn5), Extracellular (EC 3.2.1.10), encoded by SI.
- H2O + trehalose -> 2 glucose in the cytosol. Alpha, Alpha-Trehalase (EC 3.2.1.28), encoded by TREH or PGGHG.
- H2O + UDP-glucose -> 2 H+ + UMP + glucose-1-phosphate in the extracellular. UDPglucose Pyrophosphohydrolase (EC 3.6.1.45), encoded by ENPP3 or ENPP1. PMID 11579996, 11946484, 12429023, 12846830, 1315502, 2822037, 2848456, 3001038, 4403504, 7532398, 7860751, 8001561.
- glycogenin + 8 UDP-glucose -> glycogenin G8 + 8 H+ + 8 UDP in the cytosol. UDP-alpha-D-glucose:glycogenin alpha-D-glucosyltransferase (EC 2.4.1.186), encoded by GYG2 or GYG1. PMID 12133002, 4475632, 5810070.
- glycogenin G8 + 3 UDP-glucose -> glycogenin G11 + 3 H+ + 3 UDP in the cytosol. MAR05396 (EC 2.4.1.11), encoded by GYG2 or GYS1 or GYS2 or GYG1. PMID 12133002, 4475632, 5810070.
- glycogenin G11 -> glycogenin G4G7 in the cytosol. MAR05397 (EC 2.4.1.18), encoded by GBE1. PMID 12133002, 4475632, 5810070.
- glycogenin G4G7 + 3 Pi -> 3 glucose-1-phosphate + glycogenin G4G4 in the cytosol. MAR05398 (EC 2.4.1.1), encoded by PYGM or PYGL or PYGB. PMID 12133002, 4475632, 5810070.
- 1,3-bisphospho-D-glycerate + glucose-1-phosphate -> 3-phospho-D-glycerate + glucose-1,6-bisphosphate in the cytosol. 3-phospho-D-glyceroyl-phosphate:alpha-D-glucose-1-phosphate 6-phosphotransferase (EC 2.7.1.106), encoded by PGM2L1.
- glycogenin G4G4 -> glycogenin G7G1 in the cytosol. MAR05399 (EC 2.4.1.25), encoded by AGL. PMID 12133002, 4475632, 5810070.
- glycogenin G7G1 + H2O -> glucose + glycogenin G7 in the cytosol. MAR05400 (EC 3.2.1.33), encoded by AGL. PMID 12133002, 4475632, 5810070.
- glycogenin G7 + 7 Pi -> 7 glucose-1-phosphate + glycogenin in the cytosol. MAR05401 (EC 2.4.1.1), encoded by PYGM or PYGL or PYGB. PMID 12133002, 4475632, 5810070.
- glycogenin G4G4 + H2O -> glucose + glycogenin G7 in the cytosol. Glycogen Debranching Enzyme (EC 3.2.1.33), encoded by AGL. PMID 1374391.

Genes: CAPN3, GAA, GANC, MGAM, UGDH, TREH, PGGHG, GYG2, GYG1, GYS1, GYS2, PPP1R3C, PPP1R3B, GBE1, PYGM, PYGL, PYGB, AGL, LYZL1, AMY1B, AMY1C, AMY1A, AMY2B, AMY2A, SI, PGM2L1, SLC7A9, SLC3A1, SLC3A2, ENPP3, ENPP1

Subsystem: Starch and sucrose metabolism